iYL1228 strain model iKP_SF1197: Lysine Metabolism
Organism: Klebsiella pneumoniae strain iKP_SF1197
5 reactions and 5 genes.

- 1,5-Diaminopentane + 2-Oxoglutarate -> L-Glutamate + H2O + H+ + Piperideine in the cytosol. Cadaverine aminotranferase, no gene assigned.
- 5-Aminopentanoate + 2-Oxoglutarate <-> L-Glutamate + 5-Oxopentanoate in the cytosol. 5-aminopentanoate:2-oxoglutarate aminotransferase (EC 2.6.1.48), encoded by KPSF_00959.
- H2O + Nicotinamide adenine dinucleotide + 5-Oxopentanoate <-> Glutarate + 2 H+ + Nicotinamide adenine dinucleotide - reduced in the cytosol. Glutarate-semialdehyde:NAD+ oxidoreductase (EC 1.2.1.20), encoded by KPSF_00960 or KPSF_00028.
- ATP C10H12N5O13P3 + Coenzyme A + Glutarate -> ADP C10H12N5O10P2 + Glutaryl-CoA mitochondria + Phosphate in the cytosol. Glutaryl-CoA synthetase (EC 6.2.1.6), encoded by KPSF_01279.
- 2 H2O + Nicotinamide adenine dinucleotide + Piperideine -> 5-Aminopentanoate + H+ + Nicotinamide adenine dinucleotide - reduced in the cytosol. Piperideine dehydrogenase (EC 1.5.1), encoded by KPSF_03537.